SRR9222196.asm1 (Gibbons-Lab/2021_microbiome_course_data): Fatty acid synthesis
Organism: an organism or community that the file does not name
4 reactions and 7 genes.
The model file names no subsystems; reactions are grouped by the subsystem or pathway that their identifiers have in BiGG, VMH, KEGG or MetaCyc, so a group may be only a fragment of its pathway.

1. Fatty acid biosynthesis (n-C14:1) (FASC141ACP)
   Dodecanoyl-ACP (n-C12:0ACP) + 2 H+ + Malonyl-[acyl-carrier protein] + NADPH -> Acyl carrier protein + CO2 + H2O + NADP+ + Cis-tetradec-7-enoyl-[acyl-carrier protein] (n-C14:1)  (cytosol)
   Genes: (k141_16_58 and k141_42_31 and k141_47_122 and k141_47_126 and k141_47_211) or (k141_16_58 and k141_47_122 and k141_47_123 and k141_47_126 and k141_47_211)

2. B-ketoacyl synthetase (octadecanoate) (KAS13), EC 2.3.1.41
   Acetyl-CoA + 23 H+ + 8 Malonyl CoA + 16 NADPH -> 8 CO2 + 9 CoA + 7 H2O + 16 NADP+ + Octadecanoate (n-C18:0)  (cytosol)
   Genes: (k141_47_121 and k141_47_122 and k141_47_123 and k141_47_126) or (k141_16_58 and k141_47_121 and k141_47_122 and k141_47_123 and k141_47_126)

3. B-ketoacyl synthetase (n-C18:1) (KAS17)
   Acetyl-CoA + 22 H+ + 8 Malonyl CoA + 15 NADPH -> 8 CO2 + 9 CoA + 7 H2O + 15 NADP+ + Octadecenoate (n-C18:1)  (cytosol)
   Genes: (k141_47_121 and k141_47_122 and k141_47_123 and k141_47_126) or (k141_16_58 and k141_47_121 and k141_47_122 and k141_47_123 and k141_47_126)

4. B-ketoacyl synthetase (n-C16:1) (KAS7)
   Acetyl-CoA + 19 H+ + 7 Malonyl CoA + 13 NADPH -> 7 CO2 + 8 CoA + 6 H2O + Hexadecenoate (n-C16:1) + 13 NADP+  (cytosol)
   Genes: (k141_47_121 and k141_47_122 and k141_47_123 and k141_47_126) or (k141_16_58 and k141_47_121 and k141_47_122 and k141_47_123 and k141_47_126)

Genes: k141_16_58, k141_42_31, k141_47_122, k141_47_126, k141_47_211, k141_47_123, k141_47_121